Pathway: Biosynthesis of secondary metabolites - Mycobacterium ostraviense (part 3 of 3)
KEGG pathway mot01110
Organism: Mycobacterium ostraviense (Prokaryotes > Bacteria > Actinomycetota > Mycobacterium)
Projected from a reference pathway through KEGG orthologs, so not all of it need apply to this organism.
Only part of this genome's gene assignments is listed here.

[Other genes on the map]
  pks13 (LTS72_25820): polyketide synthase 13 [K12437]

[Modules complete in this genome]
  Valine/isoleucine biosynthesis, pyruvate => valine / 2-oxobutanoate => isoleucine (M00019)
  Cysteine biosynthesis, serine => cysteine (M00021)
  Tryptophan biosynthesis, chorismate => tryptophan (M00023)
  C10-C20 isoprenoid biosynthesis, bacteria (M00364)
  C10-C20 isoprenoid biosynthesis, archaea (M00365)
  Histidine biosynthesis, PRPP => histidine (M00026)
  Glyoxylate cycle (M00012)
  Pantothenate biosynthesis, valine/L-aspartate => pantothenate (M00119)
  Threonine biosynthesis, aspartate => homoserine => threonine (M00018)
  C5 isoprenoid biosynthesis, non-mevalonate pathway (M00096)
  Lycopene biosynthesis, geranylgeranyl-PP => lycopene (M00097)
  Leucine biosynthesis, 2-oxoisovalerate => 2-oxoisocaproate (M00432)
  dTDP-L-Rha biosynthesis, Glc-1P => dTDP-L-Rha (M00793)
  Ergothioneine biosynthesis, bacteria, histidine => ergothioneine (M01062)
